AGORA2 Escherichia coli O121 H19 str MT 2: Sulfur metabolism
Organism: Escherichia coli O121 H19 str MT 2
8 reactions and 10 genes.

1. Adenosine phosphosulfate reductase (Menaquinol), EC 1.8.4.8
   Menaquinol 8 + Phosphoadenosine phosphosulfate => 2 proton + Menaquinone 8 + adenosine 3,5-bismonophosphate(4-) + Sulfite  (cytosol)
   Genes: 1078031.3.2399_12.peg

2. sulfite reductase (NADPH2), EC 1.8.1.2
   5 proton + 3 Nicotinamide adenine dinucleotide phosphate - reduced + Sulfite => 3 Water + Hydrogen sulfide + 3 Nicotinamide adenine dinucleotide phosphate  (cytosol)
   Genes: 1078031.3.2400_14.peg or 1078031.3.2401_15.peg

3. Thiosulfate Sulfurtransferase, EC 2.8.1.1
   hydrogen cyanide + thiosulfate(2-) <=> proton + Sulfite + thiocyanate  (cytosol)
   Genes: KES_RS0101955

4. Sulfate adenyltransferase, EC 2.7.7.4
   ATP + GTP + Water + sulfate => 5-adenylyl sulfate(2-) + GDP + hydrogenphosphate + Diphosphate  (cytosol)
   Genes: KES_RS0125170 and KES_RS0125175

5. Taurine dioxygenase, EC 1.14.11.17
   2-Oxoglutarate + O2 + Taurine => Aminoacetaldehyde + Carbon dioxide + proton + Sulfite + Succinate  (cytosol)
   Genes: KES_RS0100875

6. FMN-dependent monooxygenase taurine
   Reduced FMN + O2 + Taurine => Aminoacetaldehyde + FMN + Water + proton + Sulfite  (cytosol)
   Genes: KES_RS0109770

7. AMP,sulfite:thioredoxin-disulfide oxidoreductase(adenosine-5-phosphosulfate-forming), EC 1.8.4.10
   Water + Phosphoadenosine phosphosulfate + Reduced thioredoxin => AMP + 2 proton + hydrogenphosphate + Sulfite + Oxidized thioredoxin  (cytosol)
   Genes: KES_RS0111870 and unknown gene

8. Thioredoxin reductase (EC 1.8.1.9)
   proton + Nicotinamide adenine dinucleotide phosphate - reduced + Oxidized thioredoxin <=> Nicotinamide adenine dinucleotide phosphate + Reduced thioredoxin  (cytosol)
   Genes: KES_RS0117535